NAD metabolism in Streptococcus pneumoniae NorthCarolina6A 23
Subsystem of AGORA2 Streptococcus pneumoniae NorthCarolina6A 23, a genome-scale metabolic model of Streptococcus pneumoniae NorthCarolina6A 23, version 2.01. It holds 11 reactions and 9 genes.

1. NAD Kinase, EC 2.7.1.23
   ATP + Nicotinamide adenine dinucleotide -> ADP + proton + Nicotinamide adenine dinucleotide phosphate  (cytosol)
   Genes: SPAR146_RS08945

2. NAD kinase (dTTP), EC 2.7.1.23
   dTTP + Nicotinamide adenine dinucleotide -> dTDP + proton + Nicotinamide adenine dinucleotide phosphate  (cytosol)
   Genes: SPAR146_RS08945

3. Nicotinate-Nucleotide Diphosphorylase (Carboxylating), EC 2.4.2.19
   2 proton + 5-Phospho-alpha-D-ribose 1-diphosphate + quinolinate(2-) -> Carbon dioxide + Nicotinate D-ribonucleotide + Diphosphate  (cytosol)
   Genes: 760887.3.2010.peg

4. Nicotinate-Nucleotide Adenylyltransferase, EC 2.7.7.1, 2.7.7.18
   ATP + proton + Nicotinate D-ribonucleotide -> Deamino-NAD+ + Diphosphate  (cytosol)
   Genes: 760887.3.1746_4.peg

5. NAD synthase (nh3), EC 6.3.1.5, 6.3.5.1
   ATP + Deamino-NAD+ + Ammonium -> AMP + proton + Nicotinamide adenine dinucleotide + Diphosphate  (cytosol)
   Genes: 760887.3.1437.peg

6. Nicotinate-nucleotide dimethylbenzimidazole phosphoribosyltransferase, EC 2.4.2.21
   5,6-Dimethylbenzimidazole + Nicotinate D-ribonucleotide -> N1-(5-Phospho-alpha-D-ribosyl)-5,6-dimethylbenzimidazole + proton + Nicotinate  (cytosol)

7. NAPRTase, EC 2.4.2.11
   proton + Nicotinate + 5-Phospho-alpha-D-ribose 1-diphosphate -> Nicotinate D-ribonucleotide + Diphosphate  (cytosol)
   Genes: SPAR146_RS10350

8. nucleotide phosphatase, EC 2.4.2.1
   proton + Nicotinate + alpha-D-Ribose 1-phosphate <-> Nicotinate D-ribonucleoside + hydrogenphosphate  (cytosol)
   Genes: SPAR146_RS07620 or SPAR146_RS07600

9. NADH peroxidase
   Hydrogen peroxide + proton + Nicotinamide adenine dinucleotide - reduced -> 2 Water + Nicotinamide adenine dinucleotide  (cytosol)
   Genes: SPAR146_RS10515

10. Purine-Nucleoside Phosphorylase, EC 2.4.2.-, 2.4.2.1
   hydrogenphosphate + N-Ribosylnicotinamide <-> proton + Nicotinamide + alpha-D-Ribose 1-phosphate  (cytosol)
   Genes: (SPAR146_RS07600 or SPAR146_RS07620) or SPAR146_RS07600

11. nicotinamidase, EC 3.5.1.19
   Water + Nicotinamide -> Nicotinate + Ammonium  (cytosol)
   Genes: SPAR146_RS11065